Path2Models BMID000000141582: Fatty acid degradation
Organism: Polaromonas naphthalenivorans (strain CJ2)
33 reactions and 62 genes.
The model assigns no subsystems; reactions are grouped by the KEGG pathway of their KEGG reaction, so a group may be only a fragment of its pathway. Arrows are two-way because the pipeline did not curate directions.

- H2O + crotonoyl-CoA(4-) ⇌ (S)-3-hydroxybutanoyl-CoA(4-) in the intracellular. (S)-3-Hydroxybutanoyl-CoA hydro-lyase (EC 4.2.1.-, 4.2.1.116, 4.2.1.17, 4.2.1.55), encoded by Pnap_3369 or MetaCyc_GJ8X_1240_MONOMER or MetaCyc_GJ8X_2162_MONOMER or MetaCyc_GJ8X_2910_MONOMER or MetaCyc_GJ8X_2981_MONOMER or MetaCyc_GJ8X_3417_MONOMER. KEGG R03026.
- H(+) + NADH(2-) + acetoacetyl-CoA(4-) ⇌ (S)-3-hydroxybutanoyl-CoA(4-) + NAD(+) in the intracellular. (S)-3-Hydroxybutanoyl-CoA:NAD+ oxidoreductase (EC 1.1.1.157, 1.1.1.211, 1.1.1.35), encoded by Pnap_1842 or Pnap_3476 or Pnap_1915 or Pnap_2940. KEGG R01975.
- H(+) + NADH(2-) + 3-oxohexanoyl-CoA ⇌ (S)-3-hydroxyhexanoyl-CoA + NAD(+) in the intracellular. (S)-hydroxyhexanoyl-CoA:NAD+ oxidoreductase (EC 1.1.1.211, 1.1.1.35), encoded by Pnap_1842 or Pnap_3476. KEGG R04748.
- H2O + trans-hex-2-enoyl-CoA ⇌ (S)-3-hydroxyhexanoyl-CoA in the intracellular. (S)-Hydroxyhexanoyl-CoA hydro-lyase (EC 4.2.1.-, 4.2.1.17, 4.2.1.74), encoded by Pnap_3369. KEGG R04749.
- H(+) + NADH(2-) + 3-oxooctanoyl-CoA ⇌ (S)-3-hydroxyoctanoyl-CoA + NAD(+) in the intracellular. (S)-hydroxyoctanoyl-CoA:NAD+ oxidoreductase (EC 1.1.1.211, 1.1.1.35), encoded by Pnap_1842 or Pnap_3476. KEGG R04745.
- H2O + trans-oct-2-enoyl-CoA ⇌ (S)-3-hydroxyoctanoyl-CoA in the intracellular. (S)-Hydroxyoctanoyl-CoA hydro-lyase (EC 4.2.1.17, 4.2.1.74), encoded by Pnap_3369. KEGG R04746.
- H(+) + NADH(2-) + 3-oxodecanoyl-CoA ⇌ (S)-3-hydroxydecanoyl-CoA + NAD(+) in the intracellular. (S)-hydroxydecanoyl-CoA:NAD+ oxidoreductase (EC 1.1.1.211, 1.1.1.35), encoded by Pnap_1842 or Pnap_3476. KEGG R04743.
- H2O + trans-dec-2-enoyl-CoA ⇌ (S)-3-hydroxydecanoyl-CoA in the intracellular. (S)-Hydroxydecanoyl-CoA hydro-lyase (EC 4.2.1.17, 4.2.1.74), encoded by Pnap_3369 or MetaCyc_GJ8X_1240_MONOMER or MetaCyc_GJ8X_2162_MONOMER or MetaCyc_GJ8X_2910_MONOMER or MetaCyc_GJ8X_2981_MONOMER or MetaCyc_GJ8X_3417_MONOMER. KEGG R04744.
- H(+) + NADH(2-) + 3-oxolauroyl-CoA ⇌ (S)-3-hydroxylauroyl-CoA + NAD(+) in the intracellular. (S)-3-hydroxydodecanoyl-CoA:NAD+ oxidoreductase (EC 1.1.1.211, 1.1.1.35), encoded by Pnap_1842 or Pnap_3476. KEGG R04741.
- H2O + trans-dodec-2-enoyl-CoA(4-) ⇌ (S)-3-hydroxylauroyl-CoA in the intracellular. (S)-3-Hydroxydodecanoyl-CoA hydro-lyase (EC 4.2.1.17, 4.2.1.74), encoded by Pnap_3369. KEGG R04170.
- H(+) + NADH(2-) + aldehyde ⇌ NAD(+) + a primary alcohol in the intracellular. primary_alcohol:NAD+ oxidoreductase (EC 1.1.1.1, 1.1.1.71), encoded by Pnap_1230 or Pnap_1291 or Pnap_2299 or MetaCyc_GJ8X_1229_MONOMER or MetaCyc_GJ8X_1249_MONOMER or MetaCyc_GJ8X_1310_MONOMER or MetaCyc_GJ8X_1440_MONOMER or MetaCyc_GJ8X_1874_MONOMER or MetaCyc_GJ8X_2104_MONOMER or MetaCyc_GJ8X_2168_MONOMER or MetaCyc_GJ8X_2334_MONOMER or MetaCyc_GJ8X_2616_MONOMER or MetaCyc_GJ8X_3279_MONOMER or MetaCyc_GJ8X_3907_MONOMER or MetaCyc_GJ8X_3964_MONOMER. KEGG R00623, R07326.
- H(+) + NADH(2-) + 3-oxotetradecanoyl-CoA ⇌ (S)-3-hydroxytetradecanoyl-CoA + NAD(+) in the intracellular. (S)-3-Hydroxytetradecanoyl-CoA:NAD+ oxidoreductase (EC 1.1.1.211, 1.1.1.35), encoded by Pnap_1842 or Pnap_3476. KEGG R04739.
- H2O + trans-tetradec-2-enoyl-CoA ⇌ (S)-3-hydroxytetradecanoyl-CoA in the intracellular. (S)-3-Hydroxytetradecanoyl-CoA hydro-lyase (EC 4.2.1.17, 4.2.1.74), encoded by Pnap_3369. KEGG R04740.
- H2O + aldehyde + NAD(+) ⇌ 2 H(+) + NADH(2-) + fatty acid anion in the intracellular. Aldehyde:NAD+ oxidoreductase (EC 1.2.1.3, 1.2.1.5), encoded by Pnap_1598 or Pnap_1691 or Pnap_2664 or Pnap_3013 or MetaCyc_GJ8X_4243_MONOMER or MetaCyc_GJ8X_160_MONOMER or MetaCyc_GJ8X_617_MONOMER or MetaCyc_GJ8X_1035_MONOMER or MetaCyc_GJ8X_1618_MONOMER or MetaCyc_GJ8X_1714_MONOMER or MetaCyc_GJ8X_2252_MONOMER or MetaCyc_GJ8X_2518_MONOMER or MetaCyc_GJ8X_2701_MONOMER or MetaCyc_GJ8X_2987_MONOMER or MetaCyc_GJ8X_3890_MONOMER or MetaCyc_GJ8X_3059_MONOMER. KEGG R00538, R00631.
- H(+) + NADH(2-) + 3-oxopalmitoyl-CoA(4-) ⇌ NAD(+) + (S)-3-hydroxypalmitoyl-CoA in the intracellular. (S)-3-Hydroxyhexadecanoyl-CoA:NAD+ oxidoreductase (EC 1.1.1.211, 1.1.1.35), encoded by Pnap_1842 or Pnap_3476. KEGG R04737.
- H2O + (E)-hexadec-2-enoyl-CoA ⇌ (S)-3-hydroxypalmitoyl-CoA in the intracellular. (S)-3-Hydroxyhexadecanoyl-CoA hydro-lyase (EC 4.2.1.17, 4.2.1.74), encoded by Pnap_3369. KEGG R04738.
- H(+) + 2 a reduced rubredoxin + NAD(+) ⇌ NADH(2-) + 2 an oxidized rubredoxin in the intracellular. rubredoxin:NAD+ oxidoreductase (EC 1.18.1.1, 1.18.1.3, 1.18.1.4), encoded by Pnap_2489 or Pnap_4148. KEGG R02000.
- H(+) + crotonoyl-CoA(4-) + FADH2 ⇌ H(+) + butanoyl-CoA + FAD in the intracellular. Butanoyl-CoA:oxygen 2-oxidoreductase (EC 1.3.3.6, 1.3.8.1, 1.3.8.7, 1.3.99.-, 1.3.99.2, 1.3.99.3), encoded by Pnap_1911 or Pnap_2142 or Pnap_2701 or Pnap_3620. KEGG R01175.
- CoA + 3-oxohexanoyl-CoA ⇌ acetyl-CoA(4-) + butanoyl-CoA in the intracellular. butanoyl-CoA:acetyl-CoA C-butanoyltransferase (EC 2.3.1.155, 2.3.1.16, 2.3.1.9), encoded by Pnap_0060 or Pnap_0458 or Pnap_0797 or Pnap_0867 or Pnap_1159 or Pnap_1843 or Pnap_2136 or Pnap_2804 or Pnap_3474. KEGG R01177.
- CoA + 3-oxooctanoyl-CoA ⇌ acetyl-CoA(4-) + hexanoyl-CoA in the intracellular. Hexanoyl-CoA:acetyl-CoA C-acyltransferase (EC 2.3.1.155, 2.3.1.16, 2.3.1.9), encoded by Pnap_3474. KEGG R04747.
- CoA + 3-oxodecanoyl-CoA ⇌ acetyl-CoA(4-) + octanoyl-CoA(4-) in the intracellular. Octanoyl-CoA:acetyl-CoA C-acyltransferase (EC 2.3.1.155, 2.3.1.16, 2.3.1.9), encoded by Pnap_3474. KEGG R03778.
- CoA + 3-oxolauroyl-CoA ⇌ acetyl-CoA(4-) + decanoyl-CoA in the intracellular. Decanoyl-CoA:acetyl-CoA C-acyltransferase (EC 2.3.1.155, 2.3.1.16, 2.3.1.9), encoded by Pnap_3474. KEGG R04742.
- CoA + 3-oxotetradecanoyl-CoA ⇌ acetyl-CoA(4-) + lauroyl-CoA(4-) in the intracellular. Lauroyl-CoA:acetyl-CoA C-acyltransferase (EC 2.3.1.155, 2.3.1.16, 2.3.1.9), encoded by Pnap_3474. KEGG R03858.
- CoA + 3-oxopalmitoyl-CoA(4-) ⇌ acetyl-CoA(4-) + myristoyl-CoA(4-) in the intracellular. myristoyl-CoA:acetylCoA C-myristoyltransferase (EC 2.3.1.155, 2.3.1.16, 2.3.1.9), encoded by Pnap_3474. KEGG R03991.
- CoA + acetoacetyl-CoA(4-) ⇌ 2 acetyl-CoA(4-) in the intracellular. Acetyl-CoA:acetyl-CoA C-acetyltransferase (EC 2.3.1.16, 2.3.1.9), encoded by Pnap_0060 or Pnap_0458 or Pnap_0797 or Pnap_0867 or Pnap_1159 or Pnap_1843 or Pnap_2136 or Pnap_2804. KEGG R00238.
- H(+) + myristoyl-CoA(4-) + FAD ⇌ H(+) + FADH2 + trans-tetradec-2-enoyl-CoA in the intracellular. Tetradecanoyl-CoA:(acceptor) 2,3-oxidoreductase (EC 1.3.3.6, 1.3.8.7, 1.3.8.8, 1.3.8.9, 1.3.99.-, 1.3.99.13, 1.3.99.3), encoded by Pnap_1911 or Pnap_2142 or Pnap_2701 or Pnap_3620. KEGG R03990.
- H(+) + lauroyl-CoA(4-) + FAD ⇌ H(+) + FADH2 + trans-dodec-2-enoyl-CoA(4-) in the intracellular. Lauroyl-CoA:(acceptor) 2,3-oxidoreductase (EC 1.3.3.6, 1.3.8.7, 1.3.8.8, 1.3.99.-, 1.3.99.13, 1.3.99.3), encoded by Pnap_1911 or Pnap_2142 or Pnap_2701 or Pnap_3620. KEGG R03857.
- H(+) + FADH2 + trans-dec-2-enoyl-CoA ⇌ H(+) + decanoyl-CoA + FAD in the intracellular. Decanoyl-CoA:(acceptor) 2,3-oxidoreductase (EC 1.3.3.6, 1.3.8.7, 1.3.8.8, 1.3.99.-, 1.3.99.13, 1.3.99.3), encoded by Pnap_1911 or Pnap_2142 or Pnap_2701 or Pnap_3620. KEGG R04754.
- H(+) + octanoyl-CoA(4-) + FAD ⇌ H(+) + FADH2 + trans-oct-2-enoyl-CoA in the intracellular. Octanoyl-CoA:oxygen 2-oxidoreductase (EC 1.3.3.6, 1.3.8.7, 1.3.8.8, 1.3.99.-, 1.3.99.13, 1.3.99.3), encoded by Pnap_1911 or Pnap_2142 or Pnap_2701 or Pnap_3620. KEGG R03777.
- H(+) + FADH2 + trans-hex-2-enoyl-CoA ⇌ H(+) + hexanoyl-CoA + FAD in the intracellular. Hexanoyl-CoA:(acceptor) 2,3-oxidoreductase (EC 1.3.3.6, 1.3.8.1, 1.3.8.7, 1.3.8.8, 1.3.99.-, 1.3.99.13, 1.3.99.2, 1.3.99.3), encoded by Pnap_1911 or Pnap_2142 or Pnap_2701 or Pnap_3620. KEGG R04751.
- H(+) + CO(2) + crotonoyl-CoA(4-) + FADH2 ⇌ 2 H(+) + glutaryl-CoA(5-) + FAD in the intracellular. Glutaryl-CoA:(acceptor) 2,3-oxidoreductase (decarboxylating) (EC 1.3.8.6, 1.3.99.7), encoded by Pnap_1133 or Pnap_2130. KEGG R02487.
- H(+) + palmitoyl-CoA + FAD ⇌ H(+) + FADH2 + (E)-hexadec-2-enoyl-CoA in the intracellular. Palmitoyl-CoA:oxygen 2-oxidoreductase (EC 1.3.3.6, 1.3.8.7, 1.3.8.8, 1.3.8.9, 1.3.99.-, 1.3.99.13, 1.3.99.3), encoded by Pnap_1911 or Pnap_2142 or Pnap_2701 or Pnap_3620. KEGG R01279.
- diphosphate(3-) + AMP + palmitoyl-CoA ⇌ palmitate + CoA + ATP in the intracellular. Palmitate:CoA ligase (AMP-forming) (EC 6.2.1.12, 6.2.1.3), encoded by Pnap_0267 or Pnap_1168 or Pnap_3607 or Pnap_3797. KEGG R01280.